One subsystem of SRR9274808.asm1 (Gibbons-Lab/2021_microbiome_course_data), a genome-scale metabolic model of an organism or community that the file does not name: 7 reactions and 11 genes.
The model file names no subsystems; reactions are grouped by the subsystem or pathway that their identifiers have in BiGG, VMH, KEGG or MetaCyc, so a group may be only a fragment of its pathway.

- L-Alanine <-> D-Alanine in the cytosol. Alanine racemase (EC 5.1.1.1), encoded by k141_14_31 or k141_44_177.
- 2-Oxoglutarate + L-Alanine <-> L-Glutamate + Pyruvate in the cytosol. L-alanine transaminase (EC 2.6.1.2), encoded by k141_2_42 or k141_43_24.
- 2-Oxoglutarate + L-Aspartate <-> L-Glutamate + Oxaloacetate in the cytosol. Aspartate transaminase (EC 2.6.1.1), encoded by k141_16_12 or k141_16_65 or k141_2_42 or k141_43_24.
- D-Aspartate <-> L-Aspartate in the cytosol. Aspartate racemase (EC 5.1.1.13), encoded by k141_23_142.
- L-Aspartate + ATP + L-Glutamine + H2O -> AMP + L-Asparagine + L-Glutamate + H+ + Diphosphate in the cytosol. Asparagine synthase (glutamine-hydrolysing) (EC 6.3.5.4), encoded by k141_23_132 or k141_26_100.
- L-Asparagine + H2O -> L-Aspartate + Ammonium in the cytosol. L-asparaginase (EC 3.5.1.1, 3.5.1.38, 3.5.5.4), encoded by k141_17_7 or k141_23_132 or k141_26_100 or k141_51_64.
- L-Aspartate + ATP + Ammonium -> AMP + L-Asparagine + H+ + Diphosphate in the cytosol. Asparagine synthetase (EC 6.3.1.1, 6.3.5.4), encoded by k141_23_132.

Subsystem: Alanine and Aspartate Metabolism